# Degradation of aromatic compounds - Lentibacillus sp. CBA3610
KEGG pathway lex01220
Organism: Lentibacillus sp. CBA3610 (Prokaryotes > Bacteria > Bacilli > Lentibacillus)
Genes are placed on KEGG's reference pathway by orthology. The organism may not use every step.
Only part of this genome's gene assignments is listed here.
Class: Pathway map

Microorganisms are known to be capable of degrading diverse chemical substances including man-made chemicals in the environment that are mostly aromatic compounds. This diagram illustrates combination patterns of reaction modules for biodegradation of aromatic compounds, consisting of three main types of ring dihydroxylation modules, followed by meta- or ortho-cleavage modules, together with an optional preprocessing module for converting methyl group to carboxyl group on the aromatic ring.

Reactions:
- 2-Carboxy-2,5-dihydro-5-oxofuran-2-acetate => 2-Oxo-2,3-dihydrofuran-5-acetate. 2-Carboxy-2,5-dihydro-5-oxofuran-2-acetate <=> 2-Oxo-2,3-dihydrofuran-5-acetate + CO2 (R03470, EC 4.1.1.44). Catalysed by 4-carboxymuconolactone decarboxylase: pcaC (Len3610_00530).
